Cardiolipin Biosynthesis CL(8:0/15:0/15:0/23:0) (SMP0677761)

Organism: Rattus norvegicus
Category: Metabolite Pathway / Metabolic
Propagated by homology from SMP0231655

Description:
Cardiolipin (CL) is an important component of the inner mitochondrial membrane where it constitutes about 20% of the total lipid composition. It is essential for the optimal function of numerous enzymes that are involved in mitochondrial energy metabolism (Wikipedia). Cardiolipin biosynthesis occurs mainly in the mitochondria, but there also exists an alternative synthesis route for CDP-diacylglycerol that takes place in the endoplasmic reticulum. This second route may supplement this pathway. All membrane-localized enzymes are coloured dark green in the image. First, dihydroxyacetone phosphate (or glycerone phosphate) from glycolysis is used by the cytosolic enzyme glycerol-3-phosphate dehydrogenase [NAD(+)] to synthesize sn-glycerol 3-phosphate. Second, the mitochondrial outer membrane enzyme glycerol-3-phosphate acyltransferase esterifies an acyl-group to the sn-1 position of sn-glycerol 3-phosphate to form 1-acyl-sn-glycerol 3-phosphate (lysophosphatidic acid or LPA). Third, the enzyme 1-acyl-sn-glycerol-3-phosphate acyltransferase converts LPA into phosphatidic acid (PA or 1,2-diacyl-sn-glycerol 3-phosphate) by esterifying an acyl-group to the sn-2 position of the glycerol backbone. PA is then transferred to the inner mitochondrial membrane to continue cardiolipin synthesis. Fourth, magnesium-dependent phosphatidate cytidylyltransferase catalyzes the conversion of PA into CDP-diacylglycerol. Fifth, CDP-diacylglycerol--glycerol-3-phosphate 3-phosphatidyltransferase synthesizes phosphatidylglycerophosphate (PGP). Sixth, phosphatidylglycerophosphatase and protein-tyrosine phosphatase dephosphorylates PGP to form phosphatidylglycerol (PG). Last, cardiolipin synthase catalyzes the synthesis of cardiolipin by transferring a phosphatidyl group from a second CDP-diacylglycerol to PG. It requires a divalent metal cation cofactor.

References:
PMID 15057822, PMID 22673903, PMID 15489334, PMID 15632090